Model Exported from COBRA Toolbox (emilpaulitz/PCM): MetaCyc:palmitate biosynthesis II (type II fatty acid synthase)
Organism: Arabidopsis thaliana
4 reactions and 1 gene.

1. long chain fatty acyl-CoA synthetase (LACS_h1), EC 6.2.1.3
   Adenosine 5-triphosphate [chloroplast] + Coenzyme A [chloroplast] + [FA0101] FA 16:0 [outerChloroplastEnvelopeMembrane] => Diphosphate, Pyrophosphate [chloroplast] + Adenosine 5-monophosphate [chloroplast] + [FA0705] CoA 16:0 [Palmitoyl-CoA] [outerChloroplastEnvelopeMembrane]
   Genes: LOC125196167
   Rhea 30751, 30752; KEGG R01280; MetaNetX MNXR191008

2. long chain fatty acyl-CoA synthetase (LACS_h4), EC 6.2.1.3
   Adenosine 5-triphosphate [chloroplast] + Coenzyme A [chloroplast] + [FA0101] FA 16:1(7Z) [chloroplastMembrane] => Diphosphate, Pyrophosphate [chloroplast] + Adenosine 5-monophosphate [chloroplast] + [FA0705] CoA 16:1(7Z) [cis-hexadec-7-enoyl-CoA] [chloroplastMembrane]
   Genes: LOC125196167
   Rhea 30751, 30752; KEGG R01280; MetaNetX MNXR191008

3. long chain fatty acyl-CoA synthetase (LACS_h5), EC 6.2.1.3
   Adenosine 5-triphosphate [chloroplast] + Coenzyme A [chloroplast] + [FA0101] FA 16:2(7Z,10Z) [chloroplastMembrane] => Diphosphate, Pyrophosphate [chloroplast] + Adenosine 5-monophosphate [chloroplast] + [FA0705] CoA 16:2(7Z,10Z) [(7Z,10Z)-Hexadecadienoyl-CoA] [chloroplastMembrane]
   Genes: LOC125196167
   Rhea 30751, 30752; KEGG R01280; MetaNetX MNXR191008

4. long chain fatty acyl-CoA synthetase (LACS_h6), EC 6.2.1.3
   Adenosine 5-triphosphate [chloroplast] + Coenzyme A [chloroplast] + [FA0101] FA 16:3(7Z,10Z,13Z) [chloroplastMembrane] => Diphosphate, Pyrophosphate [chloroplast] + Adenosine 5-monophosphate [chloroplast] + [FA0705] CoA 16:3(7Z,10Z,13Z) [(7Z,10Z,13Z)-Hexadecatrienoyl-CoA] [chloroplastMembrane]
   Genes: LOC125196167
   Rhea 30751, 30752; KEGG R01280; MetaNetX MNXR191008